Isoquinoline alkaloid biosynthesis in Companilactobacillus paralimentarius
Subsystem of Lactobacillus paralimentarius DSM 13961 = JCM 10707 (Tjmoutinho/Lactobacillus), a genome-scale metabolic model of Companilactobacillus paralimentarius. It holds 3 reactions and 1 gene.
The model file names no subsystems; reactions are grouped by the subsystem or pathway that their identifiers have in BiGG, VMH, KEGG or MetaCyc, so a group may be only a fragment of its pathway.

- 2 O2 + H+ + Isocorypalmine <-> 2 H2O2 + Columbamine in the cytosol. (S)-Tetrahydrocolumbamine:oxigen oxidoreductase (EC 1.3.3.8), encoded by 1423765_._3_._peg_._2390.
- 2 O2 + H+ + Tetrahydropalmatine <-> 2 H2O2 + Palmatine in the cytosol. tetrahydropalmatine:oxygen oxidoreductase (EC 1.3.3.8), encoded by 1423765_._3_._peg_._2390.
- 2 O2 + H+ + (S)-Canadine <-> 2 H2O2 + Berberine in the cytosol. (S)-Tetrahydroberberine:oxigen oxidoreductase (EC 1.3.3.8), encoded by 1423765_._3_._peg_._2390.